Reactions with no subsystem in Sinorhizobium medicae (strain WSM419) (part 5 of 7)
Subsystem of Path2Models BMID000000141224, a genome-scale metabolic model of Sinorhizobium medicae (strain WSM419). It holds 850 reactions and 768 genes.

- beta-D-glucose + a non glucosylated glucose acceptor <-> beta-D-glucoside + H2O in the intracellular. MNXR49061_i (EC 3.2.1.21), encoded by MetaCyc_GJAL_2829_MONOMER.
- H2O + cis-beta-D-glucosyl-2-hydroxycinnamate <-> beta-D-glucose + cis-2-coumarate in the intracellular. MNXR23025_i (EC 3.2.1.21), encoded by MetaCyc_GJAL_2829_MONOMER.
- H2O + neolinustatin <-> beta-D-glucose + lotaustralin in the intracellular. MNXR63104_i (EC 3.2.1.21), encoded by MetaCyc_GJAL_2829_MONOMER.
- beta-D-glucose + a debranched limit dextrin <-> a limit dextrin with short branches + H2O in the intracellular. MNXR19762_i (EC 3.2.1.33), encoded by MetaCyc_GJAL_4082_MONOMER.
- limit dextrin <-> a limit dextrin with short branches in the intracellular. MNXR63669_i (EC 2.4.1.25), no gene assigned.
- H2O + a debranched limit dextrin <-> beta-D-glucose in the intracellular. MNXR23576_i (EC 3.2.1.3), encoded by MetaCyc_GJAL_6046_MONOMER.
- a long-linear glucan + phosphate <-> a long-linear glucan + alpha-D-glucose 1-phosphate(2-) in the intracellular. MNXR37629_i (EC 2.4.1.1), encoded by MetaCyc_GJAL_2782_MONOMER.
- H2O + a long-linear glucan <-> a short glucan in the intracellular. MNXR22480_i (EC 3.2.1.1), encoded by MetaCyc_GJAL_300_MONOMER or MetaCyc_GJAL_2354_MONOMER.
- a linear malto-oligosaccharide + phosphate <-> a linear malto-oligosaccharide + alpha-D-glucose 1-phosphate(2-) in the intracellular. MNXR37560_i (EC 2.4.1.1), encoded by MetaCyc_GJAL_2782_MONOMER.
- alpha-D-glucose 1-phosphate(2-) <-> a debranched limit dextrin + phosphate in the intracellular. MNXR37839_i (EC 2.4.1.1), encoded by MetaCyc_GJAL_2782_MONOMER.
- H2O + limit dextrin <-> alpha-maltotetraose + a debranched limit dextrin in the intracellular. MNXR63884_i (EC 3.2.1.33), encoded by MetaCyc_GJAL_4082_MONOMER.
- alpha-maltotriose + alpha-D-glucose 1-phosphate(2-) <-> alpha-maltotetraose + phosphate in the intracellular. MNXR39737_i (EC 2.4.1.1), encoded by MetaCyc_GJAL_2782_MONOMER.
- phosphate + alpha-D-glucose <-> alpha-D-glucose 1-phosphate(2-) + alpha-D-glucose in the intracellular. MNXR63885_i (EC 2.4.1.1), encoded by MetaCyc_GJAL_2782_MONOMER.
- ADP + alpha-D-glucose <-> ADP-D-glucose + alpha-D-glucose in the intracellular. MNXR61972_i (EC 2.4.1.21), encoded by MetaCyc_GJAL_2785_MONOMER or MetaCyc_GJAL_4337_MONOMER.
- alpha-D-glucose <-> starch in the intracellular. MNXR63373_i (EC 2.4.1.18), encoded by MetaCyc_GJAL_2783_MONOMER.
- starch + H2O <-> a large-branched glucan in the intracellular. MNXR22478_i (EC 3.2.1.1), encoded by MetaCyc_GJAL_300_MONOMER or MetaCyc_GJAL_2354_MONOMER.
- H2O + nigerose <-> 2 alpha-D-glucose in the intracellular. MNXR14470_i (EC 3.2.1.-, 3.2.1.20, 3.2.1.3), encoded by MetaCyc_GJAL_4200_MONOMER or MetaCyc_GJAL_4205_MONOMER or MetaCyc_GJAL_4454_MONOMER or MetaCyc_GJAL_4993_MONOMER or MetaCyc_GJAL_492_MONOMER.
- H2O + alpha-D-glucose <-> alpha-maltohexaose + alpha-D-glucose in the intracellular. MNXR61734_i (EC 3.2.1.1, 3.2.1.98), encoded by MetaCyc_GJAL_300_MONOMER or MetaCyc_GJAL_2354_MONOMER.
- H2O + alpha-D-glucose <-> alpha-maltopentaose + alpha-D-glucose in the intracellular. MNXR61869_i (EC 3.2.1.1), encoded by MetaCyc_GJAL_300_MONOMER or MetaCyc_GJAL_2354_MONOMER.
- H2O + alpha-D-glucose 1-phosphate(2-) <-> D-glucopyranose + phosphate in the intracellular. D-Glucose-1-phosphate phosphohydrolase (EC 3.1.3.10), no gene assigned.
- D-glucopyranose <-> keto-D-fructose in the intracellular. MNXR61962_i (EC 5.3.1.5), encoded by MetaCyc_GJAL_2832_MONOMER.
- a biotinylated [BCCP dimer] + malonyl-CoA <-> a carboxylated-biotinylated [BCCP dimer] + acetyl-CoA(4-) in the intracellular. MNXR63875_i (EC 6.4.1.2), encoded by MetaCyc_GJAL_966_MONOMER or MetaCyc_GJAL_967_MONOMER or MetaCyc_GJAL_2609_MONOMER or MetaCyc_GJAL_3291_MONOMER.
- H(+) + malonyl-CoA <-> CO(2) + acetyl-CoA(4-) in the intracellular. MNXR62018_i (EC 4.1.1.9), encoded by MetaCyc_GJAL_5199_MONOMER.
- CoA + acetoacetyl-CoA <-> 2 acetyl-CoA(4-) in the intracellular. MNXR61851_i (EC 2.3.1.9), encoded by MetaCyc_GJAL_148_MONOMER or MetaCyc_GJAL_506_MONOMER or MetaCyc_GJAL_1465_MONOMER or MetaCyc_GJAL_3169_MONOMER or MetaCyc_GJAL_5156_MONOMER or MetaCyc_GJAL_5158_MONOMER.
- H(+) + CoA + H2O + N-acetylglutaminylglutamine <-> acetyl-CoA(4-) + 2 L-glutamine zwitterion in the intracellular. MNXR63000_i, encoded by MetaCyc_GJAL_3702_MONOMER.
- CoA + 3-oxo-5,6-dehydrosuberyl-CoA <-> acetyl-CoA(4-) + 2,3-dehydroadipyl-CoA in the intracellular. MNXR63950_i (EC 2.3.1.16, 2.3.1.n11), encoded by MetaCyc_GJAL_5156_MONOMER.
- H2O + 2,3-dehydroadipyl-CoA <-> 3-hydroxyadipyl-CoA in the intracellular. MNXR63951_i (EC 4.2.1.17), encoded by MetaCyc_GJAL_5147_MONOMER or MetaCyc_GJAL_5807_MONOMER or MetaCyc_GJAL_4213_MONOMER or MetaCyc_GJAL_875_MONOMER or MetaCyc_GJAL_3224_MONOMER or MetaCyc_GJAL_495_MONOMER or MetaCyc_GJAL_2239_MONOMER or MetaCyc_GJAL_3635_MONOMER or MetaCyc_GJAL_4215_MONOMER or MetaCyc_GJAL_4303_MONOMER or MetaCyc_GJAL_4599_MONOMER.
- CoA + 3-oxoadipyl-CoA(5-) <-> acetyl-CoA(4-) + succinyl-CoA in the intracellular. MNXR63213_i (EC 2.3.1.174), encoded by MetaCyc_GJAL_5156_MONOMER.
- (R)-methylmalonyl-CoA <-> succinyl-CoA in the intracellular. MNXR62033_i (EC 5.4.99.2), encoded by MetaCyc_GJAL_5148_MONOMER or MetaCyc_GJAL_4298_MONOMER.
- H(+) + a [2-oxoglutarate dehydrogenase E2 protein] N6-dihydrolipoyl-L-lysine + succinyl-CoA <-> CoA + a [2-oxoglutarate dehydrogenase E2 protein] N6-S-succinyldihydrolipoyl-L-lysine in the intracellular. MNXR63852_i (EC 2.3.1.61), encoded by MetaCyc_GJAL_1097_MONOMER or MetaCyc_GJAL_2990_MONOMER or MetaCyc_GJAL_4172_MONOMER.
- 2 H(+) + a [2-oxoglutarate dehydrogenase E2 protein] N6-lipoyl-L-lysine + 2-oxoglutarate <-> a [2-oxoglutarate dehydrogenase E2 protein] N6-S-succinyldihydrolipoyl-L-lysine + CO(2) in the intracellular. MNXR19607_i (EC 1.2.4.2), encoded by MetaCyc_GJAL_2991_MONOMER.
- H(+) + oxalyl-CoA(5-) <-> CO(2) + formyl-CoA in the intracellular. MNXR62057_i (EC 4.1.1.8), no gene assigned.
- formate + oxalyl-CoA(5-) <-> oxalate(2-) + formyl-CoA in the intracellular. MNXR63855_i (EC 2.8.3.16), encoded by MetaCyc_GJAL_5809_MONOMER.
- 3 H(+) + L-threonate + oxalate(2-) <-> hydrogen peroxide + dehydroascorbate (bicyclic form) in the intracellular. MNXR22393_i, no gene assigned.
- H(+) + H2O + L-dehydroascorbate <-> dehydroascorbate (bicyclic form) in the intracellular. MNXR22392_i, no gene assigned.
- H(+) + 2,3-diketogulonate <-> dehydroascorbate (bicyclic form) in the intracellular. MNXR22391_i, no gene assigned.
- 3 H(+) + cyclic-2,3-O-oxalyl-L-threonate <-> dehydroascorbate (bicyclic form) in the intracellular. MNXR22397_i, no gene assigned.
- succinate(2-) + oxalyl-CoA(5-) <-> oxalate(2-) + succinyl-CoA in the intracellular. MNXR62056_i (EC 2.8.3.2), no gene assigned.
- H(+) + CoA + N(2)-(3-carboxylatopropionyl)-L-arginine(1-) <-> L-argininium(1+) + succinyl-CoA in the intracellular. MNXR61879_i (EC 2.3.1.109), no gene assigned.
- H2O + (S)-2,3,4,5-tetrahydrodipicolinate(2-) + succinyl-CoA <-> CoA + L-2-succinylamino-6-oxoheptanedioate(3-) in the intracellular. MNXR64196_i (EC 2.3.1.117), encoded by MetaCyc_GJAL_69_MONOMER.
- succinate(2-) + 4-methyl-3-oxoadipyl-CoA <-> 4-methyl-3-oxoadipate + succinyl-CoA in the intracellular. MNXR62144_i (EC 2.8.3.6), encoded by MetaCyc_GJAL_5155_MONOMER.
- 3-oxoadipate + succinyl-CoA <-> 3-oxoadipyl-CoA(5-) + succinate(2-) in the intracellular. MNXR61631_i (EC 2.8.3.6), encoded by MetaCyc_GJAL_5155_MONOMER.
- succinate(2-) + a menaquinone <-> a menaquinol + fumarate(2-) in the intracellular. MNXR52112_i (EC 1.3.5.4), encoded by MetaCyc_GJAL_3007_MONOMER.
- 2 H(+) + nitrite + H2O + a menaquinone <-> 2 H(+) + nitrate + a menaquinol in the intracellular. MNXR52426_i (EC 1.7.5.1), encoded by MetaCyc_GJAL_5239_MONOMER.
- a menaquinol + oxaloacetate <-> a menaquinone + (S)-malate in the intracellular. MNXR52452_i (EC 1.1.5.4), no gene assigned.
- protoporphyrinogen(2-) + 3 a menaquinone <-> 3 a menaquinol + Protoporphyrin in the intracellular. MNXR63934_i (EC 1.3.5.3), no gene assigned.
- nitrite + ferricytochrome <-> nitrate + ferrocytochrome in the intracellular. MNXR62049_i (EC 1.9.6.1), encoded by MetaCyc_GJAL_5239_MONOMER.
- L-canavanine + fumarate(2-) <-> canavaninosuccinate in the intracellular. MNXR22505_i (EC 4.3.2.1), encoded by MetaCyc_GJAL_2577_MONOMER or MetaCyc_GJAL_5049_MONOMER.
- H(+) + canavaninosuccinate + diphosphate(3-) + AMP <-> O-ureidohomoserine + ATP + L-aspartate(1-) in the intracellular. MNXR20784_i (EC 6.3.4.5), encoded by MetaCyc_GJAL_3115_MONOMER.
- carbamoyl phosphate(2-) + L-canaline <-> O-ureidohomoserine + phosphate in the intracellular. MNXR23556_i (EC 2.1.3.-), encoded by MetaCyc_GJAL_5265_MONOMER.
- acetoacetate + succinyl-CoA <-> succinate(2-) + acetoacetyl-CoA in the intracellular. MNXR64155_i (EC 2.8.3.5), encoded by MetaCyc_GJAL_5154_MONOMER.
- acetoacetate + butanoyl-CoA <-> butyrate + acetoacetyl-CoA in the intracellular. MNXR61623_i (EC 2.8.3.9), encoded by MetaCyc_GJAL_5155_MONOMER.
- H(+) + butyrate + 1,2-dibutyrin <-> tributyrin + H2O in the intracellular. MNXR10776_i (EC 3.1.1.13, 3.1.1.2, 3.1.1.3), encoded by MetaCyc_GJAL_269_MONOMER.
- 3-oxo monocarboxylic acid + succinyl-CoA <-> 3-oxo-fatty acyl-CoA(4-) + succinate(2-) in the intracellular. MNXR61630_i (EC 2.8.3.5), encoded by MetaCyc_GJAL_5154_MONOMER.
- CoA + 3-oxo-fatty acyl-CoA(4-) <-> acetyl-CoA(4-) + a 2,3,4-saturated fatty acyl CoA in the intracellular. MNXR61995_i (EC 2.3.1.16), encoded by MetaCyc_GJAL_3169_MONOMER.
- acetoacetate + L-3-aminobutanoyl-CoA(3-) <-> acetyl-CoA(4-) + (5S)-5-amino-3-oxohexanoic acid zwitterion in the intracellular. MNXR20687_i, no gene assigned.
- CO(2) + succinate(2-) + 2-hydroxyphytanoyl-CoA(4-) <-> 2-oxoglutarate + dioxygen + phytanoyl-CoA(4-) in the intracellular. phytanoyl-CoA, 2-oxoglutarate:oxygen oxidoreductase (2-hydroxylating) (EC 1.14.11.18), encoded by MetaCyc_GJAL_4798_MONOMER.
- 2-oxoglutarate + L-lysinium(1+) <-> allysine zwitterion + L-glutamate in the intracellular. L-Lysine:2-oxoglutarate 6-aminotransferase (EC 2.6.1.36), no gene assigned.
- a 5,10-methylene-tetrahydrofolate + ATP + L-glutamate <-> a 5,10-methylene-tetrahydrofolate + ADP + phosphate in the intracellular. MNXR37935_i (EC 6.3.2.17), encoded by MetaCyc_GJAL_3292_MONOMER.
- a tetrahydrofolate-glutamate + ATP + L-glutamate <-> a tetrahydrofolate-glutamate + ADP + phosphate in the intracellular. MNXR37108_i (EC 6.3.2.17), encoded by MetaCyc_GJAL_3292_MONOMER.
- L-glutamate + N-acetylglutaminylglutamine amide <-> L-glutamine zwitterion + N-acetylglutaminylglutamine in the intracellular. MNXR63001_i, encoded by MetaCyc_GJAL_3348_MONOMER.
- 1-ammonio-1-deoxy-scyllo-inositol + 2-oxoglutaramate <-> L-glutamine zwitterion + 2D-2,3,5/4,6-pentahydroxycyclohexanone in the intracellular. MNXR36807_i (EC 2.6.1.50), encoded by MetaCyc_GJAL_4868_MONOMER or MetaCyc_GJAL_4871_MONOMER.
- 2 H(+) + diphosphate(3-) + AMP + glutamyl-queuosine at position 34 of a tRNAAsp <-> ATP + L-glutamate + queuosine at position 34 of a tRNAAsp in the intracellular. MNXR63924_i (EC 2.4.1.-), encoded by MetaCyc_GJAL_2567_MONOMER.
- CO(2) + succinate(2-) + a 2-hydroxy-3-methyl-branched 2,3,4-saturated fatty acyl-CoA <-> 2-oxoglutarate + dioxygen + a 3-methyl-branched 2,3,4-saturated fatty acyl-CoA in the intracellular. MNXR64142_i (EC 1.14.11.-), encoded by MetaCyc_GJAL_4798_MONOMER.
- CoA + 2-oxoglutarate + NAD(+) <-> NADH(2-) + CO(2) + succinyl-CoA in the intracellular. MNXR61625_i, encoded by MetaCyc_GJAL_2991_MONOMER.
- CoA + O-succinyl-L-homoserinate(1-) <-> L-homoserine zwitterion + succinyl-CoA in the intracellular. MNXR61980_i (EC 2.3.1.46), encoded by MetaCyc_GJAL_3081_MONOMER.
- ADP + phosphate + succinyl-CoA <-> CoA + succinate(2-) + ATP in the intracellular. MNXR64187_i (EC 6.2.1.5), encoded by MetaCyc_GJAL_2992_MONOMER or MetaCyc_GJAL_2993_MONOMER.
- H(+) + glycine + succinyl-CoA <-> CoA + CO(2) + 5-aminolevulinate in the intracellular. MNXR61836_i (EC 2.3.1.37), encoded by MetaCyc_GJAL_2930_MONOMER.
- H(+) + H(+) + 3-ureido-isobutyrate + H2O <-> CO(2) + NH4(+) + (R)-3-aminoisobutyric acid zwitterion in the intracellular. MNXR55115_i (EC 3.5.1.6), no gene assigned.
- H(+) + (3E)-5-oxopent-3-ene-1,2,5-tricarboxylate <-> CO(2) + 2-oxohept-3-enedioate in the intracellular. MNXR7076_i (EC 4.1.1.68), encoded by MetaCyc_GJAL_5032_MONOMER.
- H(+) + a reduced hydrogenase 3 + CO(2) <-> an oxidized hydrogenase 3 + formate in the intracellular. MNXR22038_i, encoded by MetaCyc_GJAL_2947_MONOMER.
- 2 H(+) + a reduced hydrogenase 3 <-> an oxidized hydrogenase 3 + H2 in the intracellular. MNXR62576_i, no gene assigned.
- H(+) + N(2)-formyl-N(1)-(5-phospho-D-ribosyl)glycinamide(2-) + ADP + phosphate <-> ATP + formate + N(1)-(5-phospho-D-ribosyl)glycinamide(1-) in the intracellular. glycinamide ribonucleotide transformylase (EC 2.1.2.-), no gene assigned.
- H2O + GTP <-> H(+) + formate + 7,8-dihydroneopterin 3'-triphosphate(4-) in the intracellular. GTP 7,8-8,9-dihydrolase (EC 3.5.4.16), encoded by MetaCyc_GJAL_1068_MONOMER.
- H2O + formyl-L-methionyl peptide <-> H(+) + formate + methionyl peptide in the intracellular. Formyl-L-methionyl peptide amidohydrolase (EC 3.5.1.88), encoded by MetaCyc_GJAL_54_MONOMER or MetaCyc_GJAL_1051_MONOMER.
- 2 H(+) + 2 ferrocytochrome b-561 + CO(2) <-> 2 ferricytochrome b-561 + H2O + carbon monoxide in the intracellular. MNXR61462_i (EC 1.2.2.4), encoded by MetaCyc_GJAL_23_MONOMER.
- H(+) + CO(2) + reduced ferredoxin <-> oxidized ferredoxin + H2O + carbon monoxide in the intracellular. MNXR57132_i (EC 1.2.7.4), encoded by MetaCyc_GJAL_23_MONOMER.
- H(+) + 3-methyl-2-oxobutanoate <-> CO(2) + isobutyraldehyde in the intracellular. MNXR22886_i (EC 4.1.1.72), encoded by MetaCyc_GJAL_6053_MONOMER.
- a 3-oxo-petroslinoyl-[acp] + CO(2) + holo-[acyl-carrier protein] <-> a Δ4-hexadecenoyl-[acp] + a malonyl-[acp] in the intracellular. MNXR37790_i, no gene assigned.
- a 3-oxo-cis-vaccenoyl-[acp] + CO(2) + holo-[acyl-carrier protein] <-> a palmitoleoyl-[acp] + a malonyl-[acp] in the intracellular. MNXR36778_i (EC 2.3.1.179), no gene assigned.
- H(+) + 2-carboxyl-cerotoyl-CoA <-> hexacosanoyl-CoA + CO(2) in the intracellular. MNXR64061_i (EC 6.4.1.3), encoded by MetaCyc_GJAL_4595_MONOMER.
- H(+) + 3-methyl-2-oxobutanoate + an [apo BCAA dehydrogenase E2 protein] N6-lipoyl-L-lysine <-> an [apo BCAA dehydrogenase E2 protein] N6-S-[2-methylpropanoyl]dihydrolipoyl-L-lysine + CO(2) in the intracellular. MNXR61463_i (EC 1.2.4.4), encoded by MetaCyc_GJAL_2869_MONOMER.
- isobutyryl-CoA + an [apo BCAA dehydrogenase E2 protein] N6-dihydrolipoyl-L-lysine <-> an [apo BCAA dehydrogenase E2 protein] N6-S-[2-methylpropanoyl]dihydrolipoyl-L-lysine + CoA in the intracellular. MNXR19382_i (EC 2.3.1.168), no gene assigned.
- alpha-aminobutyric acid + H2O <-> 2-oxobutanoate + NH4(+) + 2 H(+) in the intracellular. RXN-14033, encoded by MetaCyc_GJAL_2234_MONOMER.
- H(+) + NH4(+) <-> NH4(+) in the intracellular. MNXR24226_i, no gene assigned.
- H(+) + 3-amino-L-alanine + H2O <-> 2 NH4(+) + pyruvate in the intracellular. 2,3-diaminopropanoate ammonia-lyase (adding water; pyruvate-forming) (EC 4.3.1.15), encoded by MetaCyc_GJAL_5138_MONOMER.
- H2O + a [protein]-L-glutamine <-> NH4(+) + peptidyl-glutamate in the intracellular. MNXR61902_i (EC 3.5.1.44), encoded by MetaCyc_GJAL_245_MONOMER.
- S-adenosyl-L-methionine + peptidyl-glutamate <-> a protein-L-glutamate--O5-methyl-ester + S-adenosyl-L-homocysteine in the intracellular. MNXR61903_i (EC 2.1.1.80), encoded by MetaCyc_GJAL_242_MONOMER or MetaCyc_GJAL_5177_MONOMER.
- methanol + peptidyl-glutamate <-> a protein-L-glutamate--O5-methyl-ester + H2O in the intracellular. MNXR62022_i (EC 3.1.1.61), encoded by MetaCyc_GJAL_6404_MONOMER or MetaCyc_GJAL_243_MONOMER or MetaCyc_GJAL_5181_MONOMER or MetaCyc_GJAL_5836_MONOMER.
- S-adenosyl-L-homocysteine + N7-methylguanine46 in tRNA <-> guanine46 in tRNA + S-adenosyl-L-methionine in the intracellular. MNXR24845_i (EC 2.1.1.33), encoded by MetaCyc_GJAL_47_MONOMER.
- H(+) + S-adenosyl-L-homocysteine + N1-methylguanine9 in tRNA <-> guanine9 in tRNA + S-adenosyl-L-methionine in the intracellular. MNXR57541_i (EC 2.1.1.221), encoded by MetaCyc_GJAL_3151_MONOMER.
- H(+) + S-adenosyl-L-homocysteine + N1-methylguanine37 in tRNA <-> guanine37 in tRNA + S-adenosyl-L-methionine in the intracellular. MNXR57540_i (EC 2.1.1.228), encoded by MetaCyc_GJAL_3151_MONOMER.
- H(+) + S-adenosyl-L-homocysteine + menaquinol-8 <-> S-adenosyl-L-methionine + 2-demethylmenaquinol-8 in the intracellular. MNXR710_i (EC 2.1.1.163), encoded by MetaCyc_GJAL_5965_MONOMER or MetaCyc_GJAL_3633_MONOMER.
- 5'-deoxy-5'-fluoroadenosine + L-methionine zwitterion <-> S-adenosyl-L-methionine + fluoride in the intracellular. S-adenosyl-L-methionine:fluoride adenosyltransferase (EC 2.5.1.63), no gene assigned.
- H(+) + S-adenosyl-L-homocysteine + 5'-deoxyadenosine + L-methionine zwitterion + an unsulfurated sulfur acceptor + 2-methylthio-N-6-isopentyl adenosine-37 tRNA <-> 2 S-adenosyl-L-methionine + N-6-isopentyl adenosine-37 tRNA + S-sulfanyl-[acceptor] in the intracellular. MNXR49860_i (EC 2.8.1.-), encoded by MetaCyc_GJAL_40_MONOMER.
- an L-cysteine desulfurase + S-sulfanyl-[acceptor] <-> an [L-cysteine desulfurase]-S-sulfanyl-L-cysteine + a sulfur acceptor in the intracellular. MNXR49618_i, encoded by MetaCyc_GJAL_3032_MONOMER.
- a carboxy-adenylated small subunit of molybdopterin synthase + an [L-cysteine desulfurase]-S-sulfanyl-L-cysteine <-> a thiocarboxylated small subunit of molybdopterin synthase + AMP + an L-cysteine desulfurase in the intracellular. MNXR22178_i (EC 2.8.1.11), no gene assigned.
- 2 a small subunit of molybdopterin synthase + molybdopterin(3-) <-> 2 a thiocarboxylated small subunit of molybdopterin synthase + precursor Z + H2O in the intracellular. MNXR63500_i (EC 2.8.1.12), encoded by MetaCyc_GJAL_789_MONOMER.
- diphosphate(3-) + precursor Z <-> GTP in the intracellular. MNXR9544_i (EC 4.1.99.18), encoded by MetaCyc_GJAL_1614_MONOMER.
- AMP + an L-cysteine desulfurase + a thiocarboxy-adenylated-[ThiS-Protein] <-> an [L-cysteine desulfurase]-S-sulfanyl-L-cysteine + a carboxy-adenylated-[ThiS sulfur-carrier protein] in the intracellular. MNXR22265_i, no gene assigned.
- L-cysteine zwitterion + an L-cysteine desulfurase <-> L-alanine zwitterion + an [L-cysteine desulfurase]-S-sulfanyl-L-cysteine in the intracellular. MNXR24160_i (EC 2.8.1.7), encoded by MetaCyc_GJAL_3032_MONOMER.
- H(+) + L-cysteine zwitterion + a sulfur acceptor <-> L-alanine zwitterion + S-sulfanyl-[acceptor] in the intracellular. MNXR62633_i (EC 2.8.1.7), encoded by MetaCyc_GJAL_3032_MONOMER.
- L-cysteine zwitterion + a [ThiI sulfur-carrier protein]-L-cysteine <-> a [ThiI sulfur-carrier protein]-S-sulfanylcysteine + L-alanine zwitterion in the intracellular. MNXR49832_i (EC 2.8.1.7), encoded by MetaCyc_GJAL_3032_MONOMER.
- a ThiI sulfur-carrier protein + AMP + a thiocarboxy-adenylated-[ThiS-Protein] <-> a [ThiI sulfur-carrier protein]-S-sulfanylcysteine + a carboxy-adenylated-[ThiS sulfur-carrier protein] in the intracellular. MNXR24016_i, no gene assigned.
- H(+) + DNA-6-Methyl-Amino-Purines + S-adenosyl-L-homocysteine <-> DNA-Adenines + S-adenosyl-L-methionine in the intracellular. R02961 (EC 2.1.1.72), encoded by MetaCyc_GJAL_5498_MONOMER.
- S-adenosyl-L-homocysteine + a methylated methyl acceptor <-> S-adenosyl-L-methionine + a demethylated methyl acceptor in the intracellular. MNXR49698_i (EC 2.1.1.-), no gene assigned.
- H(+) + 2 S-adenosyl-L-homocysteine + precorrin-2(7-) <-> 2 S-adenosyl-L-methionine + uroporphyrinogen III(8-) in the intracellular. MNXR5286_i (EC 2.1.1.107), encoded by MetaCyc_GJAL_2611_MONOMER.
- H(+) + S-adenosyl-L-homocysteine + a [protein]-N5-methyl-L-glutamine <-> S-adenosyl-L-methionine + a [protein]-L-glutamine in the intracellular. MNXR24116_i, encoded by MetaCyc_GJAL_4411_MONOMER or MetaCyc_GJAL_2541_MONOMER.
- H(+) + precorrin-3A(7-) + S-adenosyl-L-homocysteine <-> S-adenosyl-L-methionine + precorrin-2(7-) in the intracellular. MNXR4115_i (EC 2.1.1.130), encoded by MetaCyc_GJAL_2859_MONOMER.
- 2 H(+) + NADH(2-) + sirohydrochlorin <-> H(+) + precorrin-2(7-) + NAD(+) in the intracellular. MNXR61936_i (EC 1.3.1.76), encoded by MetaCyc_GJAL_4584_MONOMER.
- H(+) + NADH(2-) + 3-dehydro-2-deoxy-D-gluconate <-> 2-deoxy-D-gluconate + NAD(+) in the intracellular. R04049 (EC 1.1.1.125), encoded by MetaCyc_GJAL_4805_MONOMER.
- H(+) + NADH(2-) + lipoamide <-> (R)-dihydrolipoamide + NAD(+) in the intracellular. Dihydrolipoamide:NAD+ oxidoreductase (EC 1.8.1.4), encoded by MetaCyc_GJAL_1100_MONOMER or MetaCyc_GJAL_2872_MONOMER or MetaCyc_GJAL_2986_MONOMER.
- H(+) + NADH(2-) + an [apo BCAA dehydrogenase E2 protein] N6-lipoyl-L-lysine <-> an [apo BCAA dehydrogenase E2 protein] N6-dihydrolipoyl-L-lysine + NAD(+) in the intracellular. MNXR22918_i (EC 1.8.1.4), encoded by MetaCyc_GJAL_1100_MONOMER or MetaCyc_GJAL_2872_MONOMER or MetaCyc_GJAL_2986_MONOMER.
- (-)-ureidoglycolate + NAD(+) <-> oxalurate + NADH(2-) + H(+) in the intracellular. RXN0-7024, encoded by MetaCyc_GJAL_5969_MONOMER.
- H(+) + NADH(2-) + a [2-oxoglutarate dehydrogenase E2 protein] N6-lipoyl-L-lysine <-> a [2-oxoglutarate dehydrogenase E2 protein] N6-dihydrolipoyl-L-lysine + NAD(+) in the intracellular. MNXR22917_i (EC 1.8.1.4), encoded by MetaCyc_GJAL_1100_MONOMER or MetaCyc_GJAL_2872_MONOMER or MetaCyc_GJAL_2986_MONOMER.
- H(+) + NADH(2-) + a [lipoyl-carrier protein] N6-lipoyl-L-lysine <-> a [lipoyl-carrier protein] N6-dihydrolipoyl-L-lysine + NAD(+) in the intracellular. MNXR61473_i (EC 1.8.1.4), encoded by MetaCyc_GJAL_1100_MONOMER or MetaCyc_GJAL_2872_MONOMER or MetaCyc_GJAL_2986_MONOMER.
- H(+) + NADH(2-) + D-glucono-1,4-lactone <-> beta-D-galactose + NAD(+) in the intracellular. MNXR61952_i (EC 1.1.1.48), encoded by MetaCyc_GJAL_778_MONOMER.
- beta-D-galactose <-> alpha-D-galactose in the intracellular. MNXR8754_i (EC 5.1.3.3, 5.1.3.-), encoded by MetaCyc_GJAL_5892_MONOMER or MetaCyc_GJAL_3082_MONOMER.
- H(+) + alpha-D-galactose 1-phosphate(2-) + ADP <-> ATP + alpha-D-galactose in the intracellular. MNXR20373_i (EC 2.7.1.6), no gene assigned.
- phytenal: C20H38O + NAD(+) + H2O <-> phytenate: C20H37O2 + NADH(2-) + 2 H(+) in the intracellular. RXN66-479, no gene assigned.
- H2O + uroporphyrinogen III(8-) <-> hydroxymethylbilane in the intracellular. MNXR32575_i (EC 4.2.1.75), encoded by MetaCyc_GJAL_3017_MONOMER.
- 4 H(+) + H2O + 4 porphobilinogen(1-) <-> 4 H(+) + 4 NH4(+) + hydroxymethylbilane in the intracellular. MNXR37222_i (EC 2.5.1.61), encoded by MetaCyc_GJAL_3016_MONOMER.
- pyruvate + glycerone phosphate <-> glycerone + phosphoenolpyruvate in the intracellular. Phosphoenolpyruvate:glycerone phosphotransferase (EC 2.7.1.121), encoded by MetaCyc_GJAL_3885_MONOMER or MetaCyc_GJAL_3887_MONOMER.
- pyruvate + 3'-phospho-L-histidine <-> a [protein]-L-histidine + phosphoenolpyruvate in the intracellular. MNXR61613_i (EC 2.7.3.9), encoded by MetaCyc_GJAL_2543_MONOMER.
- H(+) + a protein N-phospho-L-histidine + ADP <-> ATP + a [protein]-L-histidine in the intracellular. MNXR19579_i (EC 2.7.13.3), encoded by MetaCyc_GJAL_5638_MONOMER or MetaCyc_GJAL_6384_MONOMER or MetaCyc_GJAL_4013_MONOMER or MetaCyc_GJAL_120_MONOMER or MetaCyc_GJAL_626_MONOMER or MetaCyc_GJAL_650_MONOMER.
- pyruvate + N-acetyl-alpha-D-mannosamine <-> N-acetylneuraminate in the intracellular. MNXR61854_i (EC 4.1.3.3), encoded by MetaCyc_GJAL_3893_MONOMER.
- H(+) + nitrite + pyruvate <-> pyruvate oxime + dioxygen in the intracellular. MNXR22558_i, no gene assigned.
- pyruvate + hydroxylamine <-> H2O + pyruvate oxime in the intracellular. MNXR22557_i, no gene assigned.
- H(+) + urate + H2O + dioxygen <-> 5-hydroxyisouric acid + hydrogen peroxide in the intracellular. MNXR26467_i (EC 1.7.3.3), no gene assigned.
- 2 a biotinylated [BCCP monomer] <-> a biotinylated [BCCP dimer] in the intracellular. MNXR22800_i, no gene assigned.
- oxaloacetate + a [citrate-lyase] (acetyl form) <-> a [citrate-lyase] (citryl form) in the intracellular. MNXR20228_i (EC 4.1.3.34), encoded by MetaCyc_GJAL_3077_MONOMER.
- citrate + a [citrate-lyase] (acetyl form) <-> a [citrate-lyase] (citryl form) + acetate in the intracellular. MNXR20229_i (EC 2.8.3.10), encoded by MetaCyc_GJAL_3077_MONOMER.
- H(+) + plastoquinone-9 + NADPH <-> plastoquinol-9 + NADP(+) in the intracellular. MNXR62581_i (EC 1.6.5.2), no gene assigned.
- (4S)-4-hydroxy-2,3,4,5-tetrahydro-(2S)-dipicolinate + NADPH + H(+) <-> (S)-2,3,4,5-tetrahydrodipicolinate(2-) + NADP(+) + H2O in the intracellular. RXN-14014, encoded by MetaCyc_GJAL_3428_MONOMER.
- a (1'-hydroxy-3',5'-dioxo-2'-(3''-oxobutanoyl)cyclohexyl)-3,5-dioxohexanethioate-[PKS-acp] + NADPH <-> a (1',5'-dihydroxy-3'-oxo-2'-(3''-oxobutanoyl)cyclohexyl)-3,5-dioxohexanethioate-[PKS-acp] + NADP(+) in the intracellular. MNXR24381_i (EC 1.3.1.-), encoded by MetaCyc_GJAL_5721_MONOMER or MetaCyc_GJAL_3668_MONOMER or MetaCyc_GJAL_589_MONOMER or MetaCyc_GJAL_1281_MONOMER or MetaCyc_GJAL_1752_MONOMER or MetaCyc_GJAL_1986_MONOMER or MetaCyc_GJAL_2038_MONOMER or MetaCyc_GJAL_2778_MONOMER.
- H(+) + NADPH + 3-oxo-docosapentaenoyl-CoA <-> NADP(+) + 3-hydroxy-docosapentaenoyl-CoA in the intracellular. MNXR62989_i (EC 1.1.1.100), encoded by MetaCyc_GJAL_5893_MONOMER or MetaCyc_GJAL_6254_MONOMER or MetaCyc_GJAL_5285_MONOMER or MetaCyc_GJAL_4443_MONOMER.
- H(+) + NADPH + an acetoacetyl-[acp] <-> NADP(+) + a (R)-3-hydroxybutanoyl-[acp] in the intracellular. MNXR23861_i (EC 1.1.1.100), encoded by MetaCyc_GJAL_5893_MONOMER or MetaCyc_GJAL_6254_MONOMER or MetaCyc_GJAL_111_MONOMER or MetaCyc_GJAL_1464_MONOMER or MetaCyc_GJAL_5285_MONOMER or MetaCyc_GJAL_4443_MONOMER.
- H2O + a crotonyl-[acp] <-> a (R)-3-hydroxybutanoyl-[acp] in the intracellular. MNXR20006_i (EC 4.2.1.59), encoded by MetaCyc_GJAL_111_MONOMER or MetaCyc_GJAL_1464_MONOMER.
- H(+) + NADPH + 3-oxo-eicosatrienoyl-CoA <-> NADP(+) + 3-hydroxy-eicosatrienoyl-CoA in the intracellular. MNXR62733_i (EC 1.1.1.100), encoded by MetaCyc_GJAL_5893_MONOMER or MetaCyc_GJAL_6254_MONOMER or MetaCyc_GJAL_5285_MONOMER or MetaCyc_GJAL_4443_MONOMER.
- H(+) + NADPH + a 3-oxo-hexanoyl-[acp] <-> an (R)-3-hydroxyhexanoyl-[acp] + NADP(+) in the intracellular. MNXR23864_i (EC 1.1.1.100), encoded by MetaCyc_GJAL_5893_MONOMER or MetaCyc_GJAL_6254_MONOMER or MetaCyc_GJAL_111_MONOMER or MetaCyc_GJAL_1464_MONOMER or MetaCyc_GJAL_5285_MONOMER or MetaCyc_GJAL_4443_MONOMER.
- H2O + a trans hex-2-enoyl-[acp] <-> an (R)-3-hydroxyhexanoyl-[acp] in the intracellular. MNXR23865_i (EC 4.2.1.59), no gene assigned.
- H(+) + a 3-oxo-cis-Δ9-hexadecenoyl-[acp] + NADPH <-> a 3R-hydroxy cis Δ9-hexadecenoyl-[acp] + NADP(+) in the intracellular. MNXR20969_i (EC 1.1.1.100), encoded by MetaCyc_GJAL_5893_MONOMER or MetaCyc_GJAL_6254_MONOMER or MetaCyc_GJAL_5285_MONOMER or MetaCyc_GJAL_4443_MONOMER.